L-cysteine biosynthesis III (from L-homocysteine) in an organism or community that the file does not name
Subsystem of SRR22360819_bin.4 (ParkinsonLab/Chicken_microbiome), a genome-scale metabolic model of an organism or community that the file does not name. It holds 6 reactions and 2 genes.

1. L-cystathionine cysteine-lyase (deaminating; 2-oxobutanoate-forming), EC 4.4.1.1, 4.2.1.15
   H2O + Cystathionine => NH3 + 2-Oxobutyrate + L-Cysteine  (cytosol)
   Genes: k141_65401_6954_5707

2. L-Cysteine hydrogen-sulfide-lyase (deaminating; pyruvate-forming), EC 4.4.1.1, 4.2.1.15
   H2O + L-Cysteine => H+ + NH3 + Pyruvate + H2S  (cytosol)
   Genes: k141_65401_6954_5707

3. L-Cystine L-Cysteine-lyase (deaminating), EC 4.4.1.1, 4.2.1.15
   H2O + L-Cystine <=> NH3 + Pyruvate + Thiocysteine  (cytosol)
   Genes: k141_65401_6954_5707

4. Selenomethionine methanethiol-lyase (deaminating), EC 4.4.1.11
   H2O + Selenomethionine <=> NH3 + 2-Oxobutyrate + Methaneselenol  (cytosol)
   Genes: k141_65401_6954_5713

5. Selenocystathionine Lysteine-lyase (deaminating), EC 4.4.1.1, 4.2.1.15
   H2O + Selenocystathionine <=> NH3 + 2-Oxobutyrate + Selenocysteine  (cytosol)
   Genes: k141_65401_6954_5707

6. 2-Aminobut-2-enoate aminohydrolase (spontaneous), EC 4.4.1.11
   H2O + 2-Aminobut-2-enoate => NH3 + 2-Oxobutyrate  (cytosol)
   Genes: k141_65401_6954_5713

Genes: k141_65401_6954_5707, k141_65401_6954_5713